De Novo Triacylglycerol Biosynthesis TG(i-20:0/18:0/i-13:0) (SMP0103820, PW104860)

Organism: Mus musculus
Category: Metabolic

Summary
A triglyceride (TG, triacylglycerol, TAG, or triacylglyceride) is an ester derived from glycerol and three fatty acids. Triglycerides are the main constituents of body fat in humans and other animals, as well as vegetable fat. They are also present in the blood to enable the bidirectional transference of adipose fat and blood glucose from the liver, and are a major component of human skin oils (Wikipedia). De novo biosynthesis of triglycerides is also known as the phosphatidic acid pathway, and it is mainly associated with the liver and adipose tissue. All membrane-localized enzymes are coloured dark green in the image. First, dihydroxyacetone phosphate (or glycerone phosphate) from glycolysis is used by the cytosolic enzyme glycerol-3-phosphate dehydrogenase [NAD(+)] to synthesize sn-glycerol 3-phosphate. Second, the mitochondrial outer membrane enzyme glycerol-3-phosphate acyltransferase esterifies an acyl-group to the sn-1 position of sn-glycerol 3-phosphate to form 1-acyl-sn-glycerol 3-phosphate (lysophosphatidic acid or LPA). The next three steps are localized to the endoplasmic reticulum membrane. The enzyme 1-acyl-sn-glycerol-3-phosphate acyltransferase converts LPA into phosphatidic acid (1,2-diacyl-sn-glycerol 3-phosphate) by esterifying an acyl-group to the sn-2 position of the glycerol backbone. Next, magnesium-dependent phosphatidate phosphatase catalyzes the conversion of phosphatidic acid into diacylglycerol. Last, the enzyme diacylglycerol O-acyltransferase synthesizes triacylglycerol from diacylglycerol and a fatty acyl-CoA.

Proteins
Diacylglycerol O-acyltransferase 1 (Dgat1, Q9Z2A7); Glycerol-3-phosphate acyltransferase 1, mitochondrial (Gpam, Q61586); Phosphatidate phosphatase LPIN1 (Lpin1, Q91ZP3); 1-acyl-sn-glycerol-3-phosphate acyltransferase beta (Agpat2, Q8K3K7); Glycerol-3-phosphate dehydrogenase [NAD(+)], cytoplasmic (Gpd1, P13707)

Metabolites
Coenzyme A; DG(i-20:0/18:0/0:0); Dihydroxyacetone phosphate; Glycerol 3-phosphate; Hydrogen Ion; Isoeicosanoyl-CoA; Isotridecanoyl-CoA; LPA(i-20:0/0:0); NAD; NADH; PA(i-20:0/18:0); Phosphate; Stearoyl-CoA; TG(i-20:0/18:0/i-13:0); Water

Reactions and transport
1. NADH + Dihydroxyacetone phosphate + Hydrogen Ion => NAD + Glycerol 3-phosphate; catalyst: Glycerol-3-phosphate dehydrogenase [NAD(+)], cytoplasmic (Gpd1)
2. Isoeicosanoyl-CoA + Glycerol 3-phosphate => Coenzyme A + LPA(i-20:0/0:0); catalyst: Glycerol-3-phosphate acyltransferase 1, mitochondrial (Gpam)
3. Transport: LPA(i-20:0/0:0) [Mitochondrial Outer Membrane] => LPA(i-20:0/0:0) [Endoplasmic Reticulum Membrane]
4. LPA(i-20:0/0:0) + Stearoyl-CoA => Coenzyme A + PA(i-20:0/18:0); catalyst: 1-acyl-sn-glycerol-3-phosphate acyltransferase beta (Agpat2)
5. PA(i-20:0/18:0) + Water => DG(i-20:0/18:0/0:0) + Phosphate; catalyst: Phosphatidate phosphatase LPIN1 (Lpin1)
6. DG(i-20:0/18:0/0:0) + Isotridecanoyl-CoA => Coenzyme A + TG(i-20:0/18:0/i-13:0); catalyst: Diacylglycerol O-acyltransferase 1 (Dgat1)

Linked pathways
Glycolysis via Dihydroxyacetone phosphate